Lahtvee2016 - Automatically generated model for S. cerevisiae - ref2 (BioModels MODEL1511100020): Folate metabolism
Organism: Saccharomyces cerevisiae
3 reactions.

- dihydrofolate + NADPH -> tetrahydrofolate + NADP(+) in the cytosol. Dihydrofolate reductase (EC 1.5.1.3), no gene assigned.
- ATP + 10-formyltetrahydrofolate -> ADP + 5-methyltetrahydrofolate + phosphate in the cytosol. 5-formyltetrahydrofolate cyclo-ligase (EC 6.3.3.2), no gene assigned.
- dihydrofolate + NADPH -> tetrahydrofolate + NADP(+) in the mitochondria. Dihydrofolate reductase (EC 1.5.1.3), no gene assigned.